Model Exported from COBRA Toolbox (emilpaulitz/PCM): MetaCyc:D-galactose detoxification
Organism: an organism or community that the file does not name
3 reactions and 1 gene.

1. UDPG epimerase, EC 5.1.3.2
   UDP-Glucose <=> UDP-alpha-D-galactose  (chloroplast)
   Genes: ATZin9_2G39150

2. UTP:alpha-D-galactose-1-phosphate uridylyltransferase, EC 2.7.7.10, 2.7.7.64
   Uridine triphosphate + alpha-D-Galactose 1-phosphate <=> Diphosphate, Pyrophosphate + UDP-alpha-D-galactose + H+, proton  (chloroplast)
   Note: Evidence and GPR from Uniprot or BRENDA

3. ATP:alpha-D-galactose 1-phosphotransferase, EC 2.7.1.6
   Adenosine 5-triphosphate + H+, proton + alpha-D-Galactose <=> Adenosine 5-diphosphate + alpha-D-Galactose 1-phosphate  (chloroplast)
   Note: Evidence and GPR from Uniprot or BRENDA